A KEGG organism pathway
Organism: Rickettsia rickettsii Hino (Prokaryotes > Bacteria > Alphaproteobacteria > Rickettsia)
The steps and any description are KEGG's general ones. This genome's genes are matched to them by orthology.

Reactions
L-Tyrosine <=> 3-(4-Hydroxyphenyl)pyruvate. L-Tyrosine + 2-Oxoglutarate <=> 3-(4-Hydroxyphenyl)pyruvate + L-Glutamate (R00734, EC 2.6.1.1). Catalysed by aspartate aminotransferase: RPJ_00690.
Succinate semialdehyde => Succinate. Succinate semialdehyde + NAD+ + H2O <=> Succinate + NADH + H+ (R00713, EC 1.2.1.16). Catalysed by succinate-semialdehyde dehydrogenase / glutarate-semialdehyde dehydrogenase: RPJ_03475.
Succinate semialdehyde => Succinate. Succinate semialdehyde + NADP+ + H2O <=> Succinate + NADPH + H+ (R00714, EC 1.2.1.16, 1.2.1.79). Catalysed by succinate-semialdehyde dehydrogenase / glutarate-semialdehyde dehydrogenase: RPJ_03475.

This pathway is Tyrosine metabolism - Rickettsia rickettsii Hino.
KEGG pathway rrn00350
Class: Metabolism > Amino acid metabolism
